Cardiolipin Biosynthesis CL(15:0/18:0/i-18:0/21:0) (SMP0221853, PW223546)

Organism: Homo sapiens
Category: Metabolite Pathway / Metabolic

Summary
Cardiolipin (CL) is an important component of the inner mitochondrial membrane where it constitutes about 20% of the total lipid composition. It is essential for the optimal function of numerous enzymes that are involved in mitochondrial energy metabolism (Wikipedia). Cardiolipin biosynthesis occurs mainly in the mitochondria, but there also exists an alternative synthesis route for CDP-diacylglycerol that takes place in the endoplasmic reticulum. This second route may supplement this pathway. All membrane-localized enzymes are coloured dark green in the image. First, dihydroxyacetone phosphate (or glycerone phosphate) from glycolysis is used by the cytosolic enzyme glycerol-3-phosphate dehydrogenase [NAD(+)] to synthesize sn-glycerol 3-phosphate. Second, the mitochondrial outer membrane enzyme glycerol-3-phosphate acyltransferase esterifies an acyl-group to the sn-1 position of sn-glycerol 3-phosphate to form 1-acyl-sn-glycerol 3-phosphate (lysophosphatidic acid or LPA). Third, the enzyme 1-acyl-sn-glycerol-3-phosphate acyltransferase converts LPA into phosphatidic acid (PA or 1,2-diacyl-sn-glycerol 3-phosphate) by esterifying an acyl-group to the sn-2 position of the glycerol backbone. PA is then transferred to the inner mitochondrial membrane to continue cardiolipin synthesis. Fourth, magnesium-dependent phosphatidate cytidylyltransferase catalyzes the conversion of PA into CDP-diacylglycerol. Fifth, CDP-diacylglycerol--glycerol-3-phosphate 3-phosphatidyltransferase synthesizes phosphatidylglycerophosphate (PGP). Sixth, phosphatidylglycerophosphatase and protein-tyrosine phosphatase dephosphorylates PGP to form phosphatidylglycerol (PG). Last, cardiolipin synthase catalyzes the synthesis of cardiolipin by transferring a phosphatidyl group from a second CDP-diacylglycerol to PG. It requires a divalent metal cation cofactor.

Reactions among these elements
1. Dihydroxyacetone phosphate + NADH => Glycerol 3-phosphate + NAD; enzyme: Glycerol-3-phosphate dehydrogenase [NAD(+)], cytoplasmic (GPD1)
2. CDP-DG(15:0/15:0) + Glycerol 3-phosphate => PGP(15:0/15:0) + Cytidine monophosphate; enzyme: CDP-diacylglycerol--glycerol-3-phosphate 3-phosphatidyltransferase, mitochondrial

Proteins
Glycerol-3-phosphate dehydrogenase [NAD(+)], cytoplasmic (GPD1, P21695); 1-Acyl-sn-glycerol-3-phosphate acyltransferase epsilon (AGPAT5, Q9NUQ2); Phosphatidate cytidylyltransferase 2 (CDS2, O95674); CDP-diacylglycerol--glycerol-3-phosphate 3-phosphatidyltransferase, mitochondrial (PGS1, Q32NB8); Phosphatidylglycerophosphatase and protein-tyrosine phosphatase 1 (PTPMT1, Q8WUK0); Cardiolipin synthase (CRLS1, Q9UJA2); Glycerol-3-phosphate acyltransferase

Genes in the diagram
GPAM

Metabolites
CDP-DG(15:0/15:0); Coenzyme A; Cytidine monophosphate; Cytidine triphosphate; Dihydroxyacetone phosphate; Glycerol 3-phosphate; Hydrogen Ion; LysoPA(15:0/0:0); NAD; NADH; Oleoyl-CoA; PA(15:0/15:0); PG(16:0/16:0); PGP(15:0/15:0); Phosphate; Pyrophosphate; Tetradecanoyl-CoA ; Water

References
PMID 16678169, PMID 21173190, PMID 22409430, PMID 18238778, PMID 16460752, PMID 24549054, PMID 7772607, PMID 14702039, PMID 17974005